# Efferocytosis - Oryza sativa japonica (Japanese rice) (RAPDB)
KEGG pathway dosa04148
Organism: Oryza sativa japonica (Japanese rice) (RAPDB) (Eukaryotes > Plants > Monocots > Grass family)
Derived from the reference map by orthology, which does not show that the pathway is active here.
Class: Cellular Processes > Transport and catabolism

Interactions and regulation (reference wiring, genes placed by orthology):
Os01g0277600 [DRS2]/Os03g0334700 [DRS2]/Os10g0412000 [DRS2] binds Os02g0173800 [TMEM30] group (Os02g0173800 [TMEM30], Os03g0120100 [TMEM30], Os03g0785500 [TMEM30], Os05g0529900 [TMEM30], Os06g0665000 [TMEM30]).
Os01g0277600 [DRS2]/Os03g0334700 [DRS2]/Os10g0412000 [DRS2] changes state to Phosphatidylserine.
Os03g0151900 [RAB5A] group (Os03g0151900 [RAB5A], Os03g0666500 [RAB5A], Os10g0441800 [RAB5A], Os12g0631100 [RAB5A]) binds Os05g0104100 [VPS3] group (Os05g0104100 [VPS3], Os04g0382700 [VPS11], Os08g0178100 [VPS18], Os04g0223000 [VPS33A]).
S-Adenosyl-L-methionine activates (RAP-DB) Os05g0149200.
(RAP-DB) Os05g0149200 indirectly inhibits Os02g0720300 [DUSP2S]/Os06g0308100 [DUSP2S].
Os01g0266800 [PQLC2] changes state to L-Arginine.
Os04g0382700 [VPS11] group (Os04g0382700 [VPS11], Os08g0178100 [VPS18], Os04g0223000 [VPS33A], Os03g0715500 [VPS39], Os04g0195000 [VPS41]) binds Os01g0227300 [RAB7A] group (Os01g0227300 [RAB7A], Os01g0714900 [RAB7A], Os05g0516600 [RAB7A], Os05g0536900 [RAB7A]).

Genes:
Os01g0782200: Diacylglycerol kinase, catalytic region domain containing protein [K04718; EC 2.7.1.91]
Os01g0510100: MAP kinase kinase 1 [K04368; EC 2.7.12.2]
(RAP-DB) Os05g0149200 (Os05g0149200): PWWP domain containing protein [K17398; EC 2.1.1.37]
Os03g0730800: Similar to Calcium-transporting ATPase 3, endoplasmic reticulum-type(EC 3.6.3.8) [K05853; EC 7.2.2.10]
Os02g0720300: Dual specificity protein phosphatase domain containing protein [K04459; EC 3.1.3.16, 3.1.3.48]
Os06g0308100: Dual specificity protein phosphatase domain containing protein [K04459; EC 3.1.3.16, 3.1.3.48]
Os01g0277600: Similar to Phospholipid-transporting ATPase 1 (EC 3.6.3.1) (Aminophospholipid flippase 1) [K14802; EC 7.6.2.1]
Os03g0334700: Similar to Potential phospholipid-transporting ATPase VB (EC 3.6.3.1) [K14802; EC 7.6.2.1]
Os10g0412000: ATPase, P-type, K/Mg/Cd/Cu/Zn/Na/Ca/Na/H-transporter family protein [K14802; EC 7.6.2.1]
Os02g0173800: Protein of unknown function DUF284, transmembrane eukaryotic family protein [K26935]
Os03g0120100: Protein of unknown function DUF284, transmembrane eukaryotic family protein [K26935]
Os03g0785500: Protein of unknown function DUF284, transmembrane eukaryotic family protein [K26935]
Os05g0529900: Protein of unknown function DUF284, transmembrane eukaryotic family protein [K26935]
Os06g0665000: Protein of unknown function DUF284, transmembrane eukaryotic family protein [K26935]
Os01g0229400: Small GTP-binding protein OsRac1 [K04392]
Os02g0120800: Similar to Small GTP-binding protein (Fragment) [K04392]
Os02g0312600: Similar to Small GTP-binding protein (Fragment) [K04392]
Os02g0742200: Small GTP-binding protein OsRac3 [K04392]
Os02g0834000: Similar to Rop4 small GTP binding protein [K04392]
Os05g0513800: Small GTP-binding protein OsRac2 [K04392]
Os06g0234200: Similar to RAC-like GTP binding protein ARAC8 (GTPase protein ROP10) [K04392]
Os03g0807400: Similar to Calreticulin 2 precursor [K08057]
Os03g0832200: Similar to Calcium-binding protein precursor (Calreticulin) [K08057]
Os05g0507300: Similar to Calreticulin 3 (Fragment) [K08057]
Os07g0246200: Similar to Calreticulin (Fragment) [K08057]
Os03g0151900: Similar to Small GTP-binding protein [K07887]
Os03g0666500: Similar to Ras-related protein RHA1 [K07887]
Os10g0441800: Similar to RAB5B [K07887]
Os12g0631100: Ras small GTPase, Ras type family protein [K07887]
Os05g0104100: Conserved hypothetical protein [K20177]
Os04g0382700: Protein prenyltransferase domain containing protein [K20179]
Os08g0178100: Pep3/Vps18/deep orange domain containing protein [K20181]
Os04g0223000: Sec1-like protein family protein [K20182]
Os03g0715500: WD40-like domain containing protein [K20183]
Os04g0195000: Similar to Vacuolar assembly protein VPS41 homolog [K20184]
Os01g0227300: Similar to RAB7D [K07897; EC 3.6.5.2]
Os01g0714900: Similar to RAB7A [K07897; EC 3.6.5.2]
Os05g0516600: Small GTP binding protein [K07897; EC 3.6.5.2]
Os05g0536900: Similar to RAB7A [K07897; EC 3.6.5.2]
Os01g0266800: Cystinosin/ERS1p repeat containing protein [K23678]
(RAP-DB) Os04g0106300 (Os04g0106300): Similar to Arginase (EC 3.5.3.1) [K01476; EC 3.5.3.1]
(RAP-DB) Os02g0482400 (Os02g0482400): Similar to Ornithine decarboxylase (EC 4.1.1.17) (ODC) [K01581; EC 4.1.1.17]
Os04g0136500: Ornithine decarboxylase domain containing protein [K01581; EC 4.1.1.17]
(RAP-DB) Os09g0543400 (Os09g0543400): Similar to Ornithine decarboxylase (EC 4.1.1.17) [K01581; EC 4.1.1.17]
Os02g0520800: Similar to Ubiquinol-cytochrome c reductase iron-sulfur subunit, mitochondrial precursor (EC 1.10.2.2) (Rieske iron-sulfur protein) (RISP) [K00411; EC 7.1.1.8]
Os04g0398500: Similar to Ubiquinol-cytochrome c reductase iron-sulfur subunit, mitochondrial precursor (EC 1.10.2.2) (Rieske iron-sulfur protein) (RISP) [K00411; EC 7.1.1.8]
Os08g0529800: AB-hydrolase associated lipase region domain containing protein [K01052; EC 3.1.1.13]
Os09g0103100: AB-hydrolase associated lipase region domain containing protein [K01052; EC 3.1.1.13]
